Tryptophan metabolism in Lachnoclostridium nov ERR1022392
Subsystem of AGORA2 Lachnoclostridium nov ERR1022392, a genome-scale metabolic model of Lachnoclostridium nov ERR1022392, version 2.01. It holds 9 reactions and 8 genes.
Reactions are grouped by the subsystem they have in other AGORA2 strains.

reaction | equation | compartment | EC | gene rule | PMID
Acetyl Coenzyme A C-Acetyltransferase | 2 Acetyl-CoA <-> Acetoacetyl-CoA + CoA | cytoplasm | 2.3.1.9 | ERR1022392.contigs.RAST.CDS.564 or ERR1022392.contigs.RAST.CDS.564 | -
anthranilate synthase | chorismate + L-glutamine -> anthranilate + L-glutamate + H+ + Pyruvate | cytoplasm | 4.1.3.27 | ERR1022392.contigs.RAST.CDS.3717 and ERR1022392.contigs.RAST.CDS.3718 | -
anthranilate phosphoribosyltransferase | anthranilate + 5-Phospho-alpha-D-ribose 1-diphosphate -> Diphosphate + N-(5-Phospho-D-ribosyl)anthranilate | cytoplasm | 2.4.2.18 | ERR1022392.contigs.RAST.CDS.3716 | -
phosphoribosylanthranilate isomerase | N-(5-Phospho-D-ribosyl)anthranilate <-> 1-(2-Carboxyphenylamino)-1-deoxy-D-ribulose 5-phosphate | cytoplasm | 5.3.1.24 | ERR1022392.contigs.RAST.CDS.3714 | -
indole-3-glycerol-phosphate synthase | 1-(2-Carboxyphenylamino)-1-deoxy-D-ribulose 5-phosphate + H+ -> C-(3-Indolyl)-glycerol 3-phosphate + CO2 + H2O | cytoplasm | 4.1.1.48 | ERR1022392.contigs.RAST.CDS.3715 | -
tryptophan synthase (indoleglycerol phosphate) | C-(3-Indolyl)-glycerol 3-phosphate + L-serine -> Glyceraldehyde 3-phosphate + H2O + L-tryptophan | cytoplasm | 4.2.1.20 | ERR1022392.contigs.RAST.CDS.3713 and ERR1022392.contigs.RAST.CDS.3712 | -
(1S,2R)-1-C-(indol-3-yl)glycerol 3-phosphate | C-(3-Indolyl)-glycerol 3-phosphate <-> Glyceraldehyde 3-phosphate + Indole | cytoplasm | 4.2.1.20 | ERR1022392.contigs.RAST.CDS.3712 and ERR1022392.contigs.RAST.CDS.3713 | -
tryptophan synthase (indole) | Indole + L-serine -> H2O + L-tryptophan | cytoplasm | 4.2.1.122, 4.2.1.20 | ERR1022392.contigs.RAST.CDS.3712 and ERR1022392.contigs.RAST.CDS.3713 | -
anthranilate synthase 2 | chorismate + Ammonium -> anthranilate + H2O + H+ + Pyruvate | cytoplasm | 4.1.3.27 | ERR1022392.contigs.RAST.CDS.3717 and ERR1022392.contigs.RAST.CDS.3718 | -

Genes: ERR1022392.contigs.RAST.CDS.564, ERR1022392.contigs.RAST.CDS.3716, ERR1022392.contigs.RAST.CDS.3717, ERR1022392.contigs.RAST.CDS.3718, ERR1022392.contigs.RAST.CDS.3715, ERR1022392.contigs.RAST.CDS.3714, ERR1022392.contigs.RAST.CDS.3713, ERR1022392.contigs.RAST.CDS.3712